One subsystem of ReconX (opencobra/cobratoolbox), a genome-scale metabolic model of an organism or community that the file does not name: 9 reactions and 4 genes.

1. Hypothetical enyme, EC 3.1.3.74
   H2O + Pyridoxamine 5'-phosphate -> phosphate + Pyridoxamine  (cytosol)
   Genes: '57026.1'
   Evidence: PMID 14522954, 6380540

2. Pyridoxamine kinase, EC 2.7.1.35
   ATP(4-) + Pyridoxamine -> ADP + H+ + Pyridoxamine 5'-phosphate  (cytosol)
   Genes: '8566.1'
   Evidence: PMID 6380540

3. PYAM5POr, EC 1.4.3.5
   H2O + dioxygen + Pyridoxamine 5'-phosphate <-> hydrogen peroxide + ammonium + Pyridoxal 5'-phosphate  (cytosol)
   Genes: '55163.1'
   Evidence: PMID 6380540

4. PDX5PO, EC 1.4.3.5
   dioxygen + Pyridoxine 5'-phosphate <-> hydrogen peroxide + Pyridoxal 5'-phosphate  (cytosol)
   Genes: '55163.1'
   Evidence: PMID 15182361, 6380540

5. Pyridoxal 5-phosphate phosphatase, EC 3.1.3.74
   H2O + Pyridoxal 5'-phosphate -> phosphate + pyridoxal  (cytosol)
   Genes: '57026.1'
   Evidence: PMID 14522954, 6380540

6. Pyridoxal dehydrogenase, EC 1.2.3.1
   H2O + dioxygen + pyridoxal -> hydrogen peroxide + 4-pyridoxic acid  (cytosol)
   Genes: '316.1'
   Evidence: PMID 6380540

7. Pyridoxal kinase, EC 2.7.1.35
   ATP(4-) + pyridoxal -> ADP + H+ + Pyridoxal 5'-phosphate  (cytosol)
   Genes: '8566.1'
   Evidence: PMID 6380540, 9099727

8. Pyridoxine 5-phosphate phosphatase, EC 3.1.3.74
   H2O + Pyridoxine 5'-phosphate -> phosphate + pyridoxine  (cytosol)
   Genes: '57026.1'
   Evidence: PMID 14522954, 6380540

9. Pyridoxine kinase, EC 2.7.1.35
   ATP(4-) + pyridoxine -> ADP + H+ + Pyridoxine 5'-phosphate  (cytosol)
   Genes: '8566.1'
   Evidence: PMID 2009, 6380540
   Note: NCD JLR-Pyridoxine, pyridoxamine and various derivatives can also act as acceptors

Genes: '57026.1', '55163.1', '8566.1', '316.1'

Subsystem: Vitamin B6 Metabolism